One subsystem of Gut microbiome atlas model msp_0910, a genome-scale metabolic model of Bifidobacterium catenulatum (metagenomic species pangenome msp_0910): 6 reactions.
The model file names no subsystems; reactions are grouped by the subsystem or pathway that their identifiers have in BiGG, VMH, KEGG or MetaCyc, so a group may be only a fragment of its pathway.

- NAD + Sorbitol <-> NADH + H+ + D-Fructose in the cytosol. D-Glucitol:NAD+ 2-oxidoreductase (EC 1.1.1.14, 1.1.1.15), no gene assigned.
- ATP + D-fructose-1-phosphate -> ADP + D-fructose-1,6-bisphosphate in the cytosol. ATP:D-fructose-1-phosphate 6-phosphotransferase (EC 2.7.1.56), no gene assigned.
- D-fructose-1-phosphate -> Glycerone-phosphate + D-Glyceraldehyde in the cytosol. D-Fructose 1-phosphate D-glyceraldehyde-3-phosphate-lyase (EC 4.1.2.13), no gene assigned.
- ATP + D-fructose-6-phosphate -> ADP + D-Fructose 2,6-bisphosphate in the cytosol. ATP:D-fructose-6-phosphate 2-phosphotransferase (EC 2.7.1.105), no gene assigned.
- H+ + D-Mannose + Protein N-pros-phosphohistidine -> D-mannose-6-phosphate + Protein histidine in the cytosol. Protein-N(pai)-phosphohistidine:sugar N(pai)-phosphotransferase (EC 2.7.1.69), no gene assigned.
- D-mannose-6-phosphate <-> D-Mannose1-phosphate in the cytosol. D-Mannose 6-phosphate 1,6-phosphomutase (EC 5.4.2.8), no gene assigned.

Subsystem: Fructose and mannose metabolism